# Metabolic pathways - Agaricus bisporus var. bisporus H97 (part 10 of 10)
KEGG pathway abv01100
Organism: Agaricus bisporus var. bisporus H97 (Eukaryotes > Fungi > Basidiomycetes > Agaricomycetes)
The steps and any description are KEGG's general ones. This genome's genes are matched to them by orthology.

Further reactions:
Carbamate <=> Carbamoyl phosphate. ATP + Carbamate <=> ADP + Carbamoyl phosphate (R01395, EC 6.3.5.5). Catalysed by carbamoyl-phosphate synthase large subunit: AGABI2DRAFT_192773; carbamoyl-phosphate synthase small subunit: AGABI2DRAFT_70203; carbamoyl-phosphate synthase / aspartate carbamoyltransferase: AGABI2DRAFT_188488.
Glutaminyl-tRNA <=> L-Glutamine. ATP + L-Glutamine + tRNA(Gln) <=> AMP + Diphosphate + Glutaminyl-tRNA (R03652, EC 6.1.1.18). Catalysed by glutaminyl-tRNA synthetase: AGABI2DRAFT_220287 (AGABI2DRAFT220287).
5,6-Dihydroxyindole <=> Indole-5,6-quinone. 2 5,6-Dihydroxyindole + Oxygen <=> 2 Indole-5,6-quinone + 2 H2O (R04884, EC 1.14.18.1). Catalysed by tyrosinase: AGABI2DRAFT_135027, AGABI2DRAFT_191507, AGABI2DRAFT_191532, AGABI2DRAFT_194055, AGABI2DRAFT_239416.
2-Dehydro-3-deoxy-L-fuconate <=> L-Fuconate. L-Fuconate <=> 2-Dehydro-3-deoxy-L-fuconate + H2O (R03688, EC 4.2.1.68). Catalysed by L-fuconate dehydratase: AGABI2DRAFT_186852 (AGABI2DRAFT186852).
Aminoacetone <=> Methylglyoxal. Aminoacetone + H2O + Oxygen <=> Methylglyoxal + Ammonia + Hydrogen peroxide (R02529, EC 1.4.3.21). Catalysed by primary-amine oxidase: AGABI2DRAFT_196562, AGABI2DRAFT_213491.
Phylloquinone <=> Phylloquinol. Phylloquinone + NADH + H+ <=> Phylloquinol + NAD+ (R03816, EC 1.6.5.2). Catalysed by NAD(P)H dehydrogenase (quinone): AGABI2DRAFT_194638, AGABI2DRAFT_205090, AGABI2DRAFT_205429, AGABI2DRAFT_72455.
Tryparedoxin <=> Tryparedoxin disulfide. 2'-Deoxyribonucleoside diphosphate + Tryparedoxin disulfide + H2O <=> Ribonucleoside diphosphate + Tryparedoxin (R08363, EC 1.17.4.1). Catalysed by ribonucleoside-diphosphate reductase subunit M1: AGABI2DRAFT_223838; ribonucleoside-diphosphate reductase subunit M2: AGABI2DRAFT_116955, AGABI2DRAFT_191772.
Protein lysine <=> Protein N6-methyl-L-lysine. Protein lysine + S-Adenosyl-L-methionine <=> Protein N6-methyl-L-lysine + S-Adenosyl-L-homocysteine (R03875, EC 2.1.1.355, 2.1.1.359, 2.1.1.360). Catalysed by [histone H3]-lysine9 N-trimethyltransferase SUV39H: AGABI2DRAFT_146074 (AGABI2DRAFT146074), AGABI2DRAFT_180791 (AGABI2DRAFT180791); [histone H3]-lysine79 N-trimethyltransferase: AGABI2DRAFT_190074 (AGABI2DRAFT190074); [histone H3]-lysine36 N-trimethyltransferase: AGABI2DRAFT_76781 (AGABI2DRAFT76781).
Protein N6-methyl-L-lysine <=> Protein N6,N6-dimethyl-L-lysine. S-Adenosyl-L-methionine + Protein N6-methyl-L-lysine <=> S-Adenosyl-L-homocysteine + Protein N6,N6-dimethyl-L-lysine (R04866, EC 2.1.1.355, 2.1.1.359, 2.1.1.360, 2.1.1.362). Catalysed by [histone H3]-lysine9 N-trimethyltransferase SUV39H: AGABI2DRAFT_146074, AGABI2DRAFT_180791; [histone H3]-lysine79 N-trimethyltransferase: AGABI2DRAFT_190074; [histone H4]-N-methyl-L-lysine20 N-methyltransferase: AGABI2DRAFT_185465 (AGABI2DRAFT185465); [histone H3]-lysine36 N-trimethyltransferase: AGABI2DRAFT_76781.
Protein N6,N6-dimethyl-L-lysine <=> Protein N6,N6,N6-trimethyl-L-lysine. S-Adenosyl-L-methionine + Protein N6,N6-dimethyl-L-lysine <=> S-Adenosyl-L-homocysteine + Protein N6,N6,N6-trimethyl-L-lysine (R04867, EC 2.1.1.355, 2.1.1.359, 2.1.1.360). Catalysed by [histone H3]-lysine9 N-trimethyltransferase SUV39H: AGABI2DRAFT_146074, AGABI2DRAFT_180791; [histone H3]-lysine79 N-trimethyltransferase: AGABI2DRAFT_190074; [histone H3]-lysine36 N-trimethyltransferase: AGABI2DRAFT_76781.
Glutaminyl-tRNA <=> L-Glutamyl-tRNA(Gln). Glutaminyl-tRNA + L-Glutamate + Orthophosphate + ADP <=> L-Glutamyl-tRNA(Gln) + L-Glutamine + ATP + H2O (R03905, EC 6.3.5.7). Catalysed by aspartyl-tRNA(Asn)/glutamyl-tRNA(Gln) amidotransferase subunit A: AGABI2DRAFT_222615 (AGABI2DRAFT222615); aspartyl-tRNA(Asn)/glutamyl-tRNA(Gln) amidotransferase subunit B: AGABI2DRAFT_211794 (AGABI2DRAFT211794).
3'-CMP <=> Cytidine. 3'-CMP + H2O <=> Cytidine + Orthophosphate (R02370, EC 3.1.3.6). Catalysed by 5'/3'-nucleotidase: AGABI2DRAFT_193599, AGABI2DRAFT_227511.
3-Hydroxyisovaleryl-CoA <=> 3-Methylcrotonyl-CoA. 3-Hydroxyisovaleryl-CoA <=> 3-Methylcrotonyl-CoA + H2O (R04137, EC 4.2.1.17). Catalysed by enoyl-CoA hydratase: AGABI2DRAFT_192491.
Globoside <=> alpha-D-Galactosyl-(1->4)-beta-D-galactosyl-(1->4)-beta-D-glucosyl-(1<->1)-ceramide. alpha-D-Galactosyl-(1->4)-beta-D-galactosyl-(1->4)-beta-D-glucosyl-(1<->1)-ceramide + N-Acetyl-D-galactosamine <=> Globoside + H2O (R04184, EC 3.2.1.52). Catalysed by hexosaminidase: AGABI2DRAFT_152421, AGABI2DRAFT_186352, AGABI2DRAFT_188060, AGABI2DRAFT_193587.
alpha-D-Galactosyl-(1->4)-beta-D-galactosyl-(1->4)-beta-D-glucosyl-(1<->1)-ceramide <=> Lactosylceramide. alpha-D-Galactosyl-(1->4)-beta-D-galactosyl-(1->4)-beta-D-glucosyl-(1<->1)-ceramide + H2O <=> D-Galactose + Lactosylceramide (R03618, EC 3.2.1.22). Catalysed by alpha-galactosidase: AGABI2DRAFT_144304, AGABI2DRAFT_194078, AGABI2DRAFT_228269, AGABI2DRAFT_70106.
(2S,3S)-3-Hydroxy-2-methylbutanoyl-CoA <=> 2-Methylbut-2-enoyl-CoA. (2S,3S)-3-Hydroxy-2-methylbutanoyl-CoA <=> 2-Methylbut-2-enoyl-CoA + H2O (R04204, EC 4.2.1.17). Catalysed by enoyl-CoA hydratase: AGABI2DRAFT_192491.
2-Methylbut-2-enoyl-CoA <=> (S)-2-Methylbutanoyl-CoA. (S)-2-Methylbutanoyl-CoA + Acceptor <=> 2-Methylbut-2-enoyl-CoA + Reduced acceptor (R03172, EC 1.3.8.5, 1.3.8.7). Catalysed by acyl-CoA dehydrogenase: AGABI2DRAFT_191688; short-chain 2-methylacyl-CoA dehydrogenase: AGABI2DRAFT_191649.
CMP-2-aminoethylphosphonate <=> Diacylglyceryl-2-aminoethylphosphonate. CMP-2-aminoethylphosphonate + 1,2-Diacyl-sn-glycerol <=> CMP + Diacylglyceryl-2-aminoethylphosphonate (R04920, EC 2.7.8.1). Catalysed by ethanolaminephosphotransferase: AGABI2DRAFT_181860.
O-1-Alk-1-enyl-2-acyl-sn-glycero-3-phosphoethanolamine <=> 1-Alkenyl-2-acylglycerol. O-1-Alk-1-enyl-2-acyl-sn-glycero-3-phosphoethanolamine + CMP <=> 1-Alkenyl-2-acylglycerol + CDP-ethanolamine (R07384, EC 2.7.8.1). Catalysed by ethanolaminephosphotransferase: AGABI2DRAFT_181860.
O-1-Alk-1-enyl-2-acyl-sn-glycero-3-phosphoethanolamine <=> 2-Acyl-1-(1-alkenyl)-sn-glycero-3-phosphate. O-1-Alk-1-enyl-2-acyl-sn-glycero-3-phosphoethanolamine + H2O <=> 2-Acyl-1-(1-alkenyl)-sn-glycero-3-phosphate + Ethanolamine (R07385, EC 3.1.4.4). Catalysed by phospholipase D1/2: AGABI2DRAFT_186563, AGABI2DRAFT_188389.
Phosphatidylinositol-3,4,5-trisphosphate <=> 1-Phosphatidyl-D-myo-inositol 4,5-bisphosphate. Phosphatidylinositol-3,4,5-trisphosphate + H2O <=> 1-Phosphatidyl-D-myo-inositol 4,5-bisphosphate + Orthophosphate (R04513, EC 3.1.3.67). Catalysed by phosphatidylinositol-3,4,5-trisphosphate 3-phosphatase and dual-specificity protein phosphatase PTEN: AGABI2DRAFT_187375.
N-Acetyl-D-galactosaminyl-(N-acetylneuraminyl)-D-galactosyl-D-glucosylceramide <=> GM3. N-Acetyl-D-galactosaminyl-(N-acetylneuraminyl)-D-galactosyl-D-glucosylceramide + H2O <=> GM3 + N-Acetyl-D-galactosamine (R04586, EC 3.2.1.52). Catalysed by hexosaminidase: AGABI2DRAFT_152421, AGABI2DRAFT_186352, AGABI2DRAFT_188060, AGABI2DRAFT_193587.
5-Hydroxyindoleacetaldehyde <=> 5-Hydroxyindoleacetate. 5-Hydroxyindoleacetaldehyde + NAD+ + H2O <=> 5-Hydroxyindoleacetate + H+ + NADH (R04903, EC 1.2.1.3). Catalysed by aldehyde dehydrogenase (NAD+): AGABI2DRAFT_123293, AGABI2DRAFT_135276, AGABI2DRAFT_148348, AGABI2DRAFT_181641, AGABI2DRAFT_188299, AGABI2DRAFT_195248, AGABI2DRAFT_196116, AGABI2DRAFT_196129, AGABI2DRAFT_196132, AGABI2DRAFT_212840, AGABI2DRAFT_71215, AGABI2DRAFT_73468, AGABI2DRAFT_73831, AGABI2DRAFT_79306; aldehyde dehydrogenase family 7 member A1: AGABI2DRAFT_194900.
5-Hydroxykynurenamine <=> 5-Hydroxykynurenine. 5-Hydroxykynurenamine + CO2 <=> 5-Hydroxykynurenine (R04909, EC 4.1.1.28). Catalysed by aromatic-L-amino-acid/L-tryptophan decarboxylase: AGABI2DRAFT_185212.
Se-Methyl-L-selenocysteine <=> Methaneselenol. Se-Methyl-L-selenocysteine + H2O <=> Pyruvate + Ammonia + Methaneselenol (R09366, EC 4.4.1.1). Catalysed by cystathionine gamma-lyase: AGABI2DRAFT_209095.
L-Selenocysteine <=> L-Selenocystathionine. O-Phosphorylhomoserine + L-Selenocysteine <=> L-Selenocystathionine + Orthophosphate (R04944, EC 2.5.1.48). Catalysed by cystathionine gamma-synthase: AGABI2DRAFT_194632, AGABI2DRAFT_202594, AGABI2DRAFT_224770.
Selenohomocysteine <=> L-Selenomethionine. Selenohomocysteine + 5-Methyltetrahydropteroyltri-L-glutamate <=> L-Selenomethionine + Tetrahydropteroyltri-L-glutamate (R09365, EC 2.1.1.14). Catalysed by 5-methyltetrahydropteroyltriglutamate--homocysteine methyltransferase: AGABI2DRAFT_192001.
L-Selenomethionine <=> Methaneselenol. L-Selenomethionine + H2O <=> Methaneselenol + Ammonia + 2-Oxobutanoate (R04770, EC 4.4.1.1). Catalysed by cystathionine gamma-lyase: AGABI2DRAFT_209095.
L-Selenomethionine <=> Selenomethionyl-tRNA(Met). ATP + L-Selenomethionine + tRNA(Met) <=> AMP + Diphosphate + Selenomethionyl-tRNA(Met) (R04773, EC 6.1.1.10). Catalysed by methionyl-tRNA synthetase: AGABI2DRAFT_210873 (AGABI2DRAFT210873), AGABI2DRAFT_66665 (AGABI2DRAFT66665).
L-Selenocysteine <=> L-Selenocystathionine. O-Succinyl-L-homoserine + L-Selenocysteine <=> L-Selenocystathionine + Succinate (R04946, EC 2.5.1.48). Catalysed by cystathionine gamma-synthase: AGABI2DRAFT_194632, AGABI2DRAFT_202594, AGABI2DRAFT_224770.
GA2 <=> Lactosylceramide. GA2 + H2O <=> Lactosylceramide + N-Acetyl-D-galactosamine (R03492, EC 3.2.1.52). Catalysed by hexosaminidase: AGABI2DRAFT_152421, AGABI2DRAFT_186352, AGABI2DRAFT_188060, AGABI2DRAFT_193587.
Guanosine 3'-phosphate <=> Guanosine. Guanosine 3'-phosphate + H2O <=> Guanosine + Orthophosphate (R02148, EC 3.1.3.6). Catalysed by 5'/3'-nucleotidase: AGABI2DRAFT_193599, AGABI2DRAFT_227511.
trans-3-Chloroacrylic acid <=> trans-3-Chloroallyl aldehyde. trans-3-Chloroallyl aldehyde + H2O <=> trans-3-Chloroacrylic acid + 2 H+ (R05237, EC 1.2.1.3). Catalysed by aldehyde dehydrogenase (NAD+): AGABI2DRAFT_123293, AGABI2DRAFT_135276, AGABI2DRAFT_148348, AGABI2DRAFT_181641, AGABI2DRAFT_188299, AGABI2DRAFT_195248, AGABI2DRAFT_196116, AGABI2DRAFT_196129, AGABI2DRAFT_196132, AGABI2DRAFT_212840, AGABI2DRAFT_71215, AGABI2DRAFT_73468, AGABI2DRAFT_73831, AGABI2DRAFT_79306.
trans-3-Chloroallyl aldehyde <=> trans-3-Chloro-2-propene-1-ol. trans-3-Chloro-2-propene-1-ol + NAD+ <=> trans-3-Chloroallyl aldehyde + NADH + H+ (R05233, EC 1.1.1.1). Catalysed by S-(hydroxymethyl)glutathione dehydrogenase / alcohol dehydrogenase: AGABI2DRAFT_191754; alcohol dehydrogenase, propanol-preferring: AGABI2DRAFT_190960, AGABI2DRAFT_194191.
cis-3-Chloroacrylic acid <=> cis-3-Chloroallyl aldehyde. cis-3-Chloroallyl aldehyde + H2O <=> cis-3-Chloroacrylic acid + 2 H+ (R05238, EC 1.2.1.3). Catalysed by aldehyde dehydrogenase (NAD+): AGABI2DRAFT_123293, AGABI2DRAFT_135276, AGABI2DRAFT_148348, AGABI2DRAFT_181641, AGABI2DRAFT_188299, AGABI2DRAFT_195248, AGABI2DRAFT_196116, AGABI2DRAFT_196129, AGABI2DRAFT_196132, AGABI2DRAFT_212840, AGABI2DRAFT_71215, AGABI2DRAFT_73468, AGABI2DRAFT_73831, AGABI2DRAFT_79306.
cis-3-Chloroallyl aldehyde <=> cis-3-Chloro-2-propene-1-ol. cis-3-Chloro-2-propene-1-ol + NAD+ <=> cis-3-Chloroallyl aldehyde + NADH + H+ (R05234, EC 1.1.1.1). Catalysed by S-(hydroxymethyl)glutathione dehydrogenase / alcohol dehydrogenase: AGABI2DRAFT_191754; alcohol dehydrogenase, propanol-preferring: AGABI2DRAFT_190960, AGABI2DRAFT_194191.
Chloroacetic acid <=> Chloroacetaldehyde. Chloroacetaldehyde + NAD+ + H2O <=> Chloroacetic acid + NADH + H+ (R05286, EC 1.2.1.3). Catalysed by aldehyde dehydrogenase (NAD+): AGABI2DRAFT_123293, AGABI2DRAFT_135276, AGABI2DRAFT_148348, AGABI2DRAFT_181641, AGABI2DRAFT_188299, AGABI2DRAFT_195248, AGABI2DRAFT_196116, AGABI2DRAFT_196129, AGABI2DRAFT_196132, AGABI2DRAFT_212840, AGABI2DRAFT_71215, AGABI2DRAFT_73468, AGABI2DRAFT_73831, AGABI2DRAFT_79306.
cis-2-Chloro-4-carboxymethylenebut-2-en-1,4-olide <=> 2-Chloromaleylacetate. cis-2-Chloro-4-carboxymethylenebut-2-en-1,4-olide + H2O <=> 2-Chloromaleylacetate (R05511, EC 3.1.1.45). Catalysed by carboxymethylenebutenolidase: AGABI2DRAFT_133085, AGABI2DRAFT_194603.
1-Phosphatidyl-1D-myo-inositol 3,5-bisphosphate <=> 1-Phosphatidyl-1D-myo-inositol 3-phosphate. ATP + 1-Phosphatidyl-1D-myo-inositol 3-phosphate <=> ADP + 1-Phosphatidyl-1D-myo-inositol 3,5-bisphosphate (R05802, EC 2.7.1.150). Catalysed by 1-phosphatidylinositol-3-phosphate 5-kinase: AGABI2DRAFT_113973 (AGABI2DRAFT113973), AGABI2DRAFT_122330 (AGABI2DRAFT122330).
L-Allothreonine <=> Glycine. L-Allothreonine <=> Glycine + Acetaldehyde (R06171, EC 4.1.2.48). Catalysed by threonine aldolase: AGABI2DRAFT_190024.
D-Arabitol <=> D-Xylulose. D-Arabitol + NADP+ <=> D-Xylulose + NADPH + H+ (R07143, EC 1.1.1.287). Catalysed by D-arabinitol dehydrogenase (NADP+): AGABI2DRAFT_145143 (AGABI2DRAFT145143), AGABI2DRAFT_194619 (AGABI2DRAFT194619).
D-Arabitol <=> D-Ribulose. D-Arabitol + NADP+ <=> D-Ribulose + NADPH + H+ (R07144, EC 1.1.1.287). Catalysed by D-arabinitol dehydrogenase (NADP+): AGABI2DRAFT_145143, AGABI2DRAFT_194619.
D-Sorbitol <=> L-Sorbose. D-Sorbitol + NADP+ <=> L-Sorbose + NADPH + H+ (R07346, EC 1.1.1.289). Catalysed by sorbose reductase: AGABI2DRAFT_194752 (AGABI2DRAFT194752).
(R)-Lipoate <=> Lipoyl-AMP. ATP + (R)-Lipoate <=> Diphosphate + Lipoyl-AMP (R07770, EC 6.3.1.20). Catalysed by lipoate---protein ligase: AGABI2DRAFT_211723.
4-Fluoromuconolactone <=> 2-Maleylacetate. 4-Fluoromuconolactone + H2O <=> 2-Maleylacetate + Hydrofluoric acid (R08121, EC 3.1.1.45). Catalysed by carboxymethylenebutenolidase: AGABI2DRAFT_133085, AGABI2DRAFT_194603.
9-cis-Retinol <=> 9-cis-Retinal. 9-cis-Retinol + NADP+ <=> 9-cis-Retinal + NADPH + H+ (R08383, EC 1.1.1.-). Catalysed by retinol dehydrogenase 12: AGABI2DRAFT_203820.
Phosphatidylinositol-3,4,5-trisphosphate <=> 1-Phosphatidyl-1D-myo-inositol 3,4-bisphosphate. Phosphatidylinositol-3,4,5-trisphosphate + H2O <=> 1-Phosphatidyl-1D-myo-inositol 3,4-bisphosphate + Orthophosphate (R09827, EC 3.1.3.36). Catalysed by inositol polyphosphate 5-phosphatase INPP5B/F: AGABI2DRAFT_153211; synaptojanin: AGABI2DRAFT_150338.
Leukotriene C4 <=> Leukotriene D4. Leukotriene C4 + H2O <=> Leukotriene D4 + L-Glutamate (R09875, EC 3.4.19.14). Catalysed by gamma-glutamyltranspeptidase / glutathione hydrolase / leukotriene-C4 hydrolase: GGT1.
Linamarin <=> Acetone cyanohydrin. Linamarin + H2O <=> Acetone cyanohydrin + beta-D-Glucose (R10040, EC 3.2.1.21). Catalysed by beta-glucosidase: AGABI2DRAFT_194744; beta-glucosidase: AGABI2DRAFT_177002, AGABI2DRAFT_195052, AGABI2DRAFT_199975, AGABI2DRAFT_213076, AGABI2DRAFT_217305.
L-Rhamnose <=> L-Rhamnono-1,4-lactone. L-Rhamnose + NADP+ <=> L-Rhamnono-1,4-lactone + NADPH + H+ (R10788, EC 1.1.1.377, 1.1.1.378). Catalysed by L-rhamnose 1-dehydrogenase: AGABI2DRAFT_182285.
Very-long-chain (3R)-3-hydroxyacyl-CoA <=> Very-long-chain 3-oxoacyl-CoA. Very-long-chain (3R)-3-hydroxyacyl-CoA + NADP+ <=> Very-long-chain 3-oxoacyl-CoA + NADPH + H+ (R10826, EC 1.1.1.330). Catalysed by 17beta-estradiol 17-dehydrogenase / very-long-chain 3-oxoacyl-CoA reductase: AGABI2DRAFT_192460.
Very-long-chain (3R)-3-hydroxyacyl-CoA <=> Very-long-chain trans-2,3-dehydroacyl-CoA. Very-long-chain (3R)-3-hydroxyacyl-CoA <=> Very-long-chain trans-2,3-dehydroacyl-CoA + H2O (R10827, EC 4.2.1.134). Catalysed by very-long-chain (3R)-3-hydroxyacyl-CoA dehydratase: AGABI2DRAFT_192575 (AGABI2DRAFT192575).
L-Allothreonine <=> L-2-Amino-3-oxobutanoic acid. L-Allothreonine + NADP+ <=> L-2-Amino-3-oxobutanoic acid + NADPH + H+ (R10851, EC 1.1.1.381). Catalysed by 3-hydroxy acid dehydrogenase / malonic semialdehyde reductase: AGABI2DRAFT_190499.
1-Phosphatidyl-1D-myo-inositol 3,5-bisphosphate <=> 1-Phosphatidyl-1D-myo-inositol 5-phosphate. 1-Phosphatidyl-1D-myo-inositol 3,5-bisphosphate + H2O <=> 1-Phosphatidyl-1D-myo-inositol 5-phosphate + Orthophosphate (R10928, EC 3.1.3.95). Catalysed by myotubularin-related protein 6/7/8: AGABI2DRAFT_215827 (AGABI2DRAFT215827).
(S)-2-Aminobutanoate <=> 2-Oxobutanoate. (S)-2-Aminobutanoate + 2-Oxoglutarate <=> 2-Oxobutanoate + L-Glutamate (R10991, EC 2.6.1.42). Catalysed by branched-chain amino acid aminotransferase: AGABI2DRAFT_190047, AGABI2DRAFT_195528.
(S)-2-Aminobutanoate <=> gamma-L-Glutamyl-L-2-aminobutyrate. ATP + L-Glutamate + (S)-2-Aminobutanoate <=> ADP + Orthophosphate + gamma-L-Glutamyl-L-2-aminobutyrate (R10993, EC 6.3.2.2). Catalysed by glutamate---cysteine ligase catalytic subunit: AGABI2DRAFT_203941.
gamma-L-Glutamyl-L-2-aminobutyrate <=> Ophthalmate. ATP + gamma-L-Glutamyl-L-2-aminobutyrate + Glycine <=> ADP + Orthophosphate + Ophthalmate (R10994, EC 6.3.2.3). Catalysed by glutathione synthase: AGABI2DRAFT_224431.
L-Rhamnose <=> L-Rhamnono-1,4-lactone. L-Rhamnose + NAD+ <=> L-Rhamnono-1,4-lactone + NADH + H+ (R10995, EC 1.1.1.378). Catalysed by L-rhamnose 1-dehydrogenase: AGABI2DRAFT_182285.
(R)-Lipoate <=> Enzyme N6-(lipoyl)lysine. ATP + (R)-Lipoate + [Lipoyl-carrier protein]-L-lysine <=> Protein N6-(lipoyl)lysine + AMP + Diphosphate (R11143, EC 6.3.1.20). Catalysed by lipoate---protein ligase: AGABI2DRAFT_211723.
1-Phosphatidyl-1D-myo-inositol 3,5-bisphosphate <=> 1-Phosphatidyl-1D-myo-inositol 3-phosphate. 1-Phosphatidyl-1D-myo-inositol 3,5-bisphosphate + H2O <=> 1-Phosphatidyl-1D-myo-inositol 3-phosphate + Orthophosphate (R12124, EC 3.1.3.-). Catalysed by phosphatidylinositol 3,5-bisphosphate 5-phosphatase: AGABI2DRAFT_121689 (AGABI2DRAFT121689).
(R)-Lipoate <=> Lipoylprotein. ATP + (R)-Lipoate + Glycine cleavage system H <=> Lipoylprotein + AMP + Diphosphate (R12433, EC 6.3.1.20). Catalysed by lipoate---protein ligase: AGABI2DRAFT_211723.
Dihydrolipoate <=> Dihydrolipoyl-AMP. ATP + Dihydrolipoate <=> Dihydrolipoyl-AMP + Diphosphate (R12434). Catalysed by lipoate---protein ligase: AGABI2DRAFT_211723.
C22972 <=> C22966 + Hexadecanoic acid. C22972 + H2O <=> C22966 + Hexadecanoic acid (R12687, EC 3.-.-.-). Catalysed by GPI inositol-deacylase: AGABI2DRAFT_188578.
C22966 <=> C22967. C22966 + H2O <=> C22967 + Unsaturated fatty acid (R13395, EC 3.1.1.-). Catalysed by post-GPI attachment to proteins factor 3: AGABI2DRAFT_200471.
Daidzin <=> Daidzein. Daidzin + H2O <=> Daidzein + beta-D-Glucose (R13051, EC 3.2.1.21). Catalysed by beta-glucosidase: AGABI2DRAFT_177002, AGABI2DRAFT_195052, AGABI2DRAFT_199975, AGABI2DRAFT_213076, AGABI2DRAFT_217305.

Other genes on the map:
RIP1 (AGABI2DRAFT61124): RIP1 ubiquinol-cytochrome-c reductase [K00411; EC 7.1.1.8]
QCR2 (AGABI2DRAFT210545): ubiquinol-cytochrome C reductase complex subunit 2 [K00415]
QCR8 (AGABI2DRAFT138465): ubiquinol-cytochrome c reductase complex subunit 8 [K00418]
QCR9 (AGABI2DRAFT135173): mitochondrial ubiquinol-cytochrome-c reductase [K00419]
AGABI2DRAFT_188140 (AGABI2DRAFT188140): hypothetical protein [K00507; EC 1.14.19.1]
AGABI2DRAFT_194591 (AGABI2DRAFT194591): hypothetical protein [K00507; EC 1.14.19.1]
AGABI2DRAFT_196994 (AGABI2DRAFT196994): hypothetical protein [K00507; EC 1.14.19.1]
AGABI2DRAFT_225348 (AGABI2DRAFT225348): plasma membrane H+-transporting ATPase [K01535; EC 7.1.2.1]
AGABI2DRAFT_213529 (AGABI2DRAFT213529): hypothetical protein [K01549]
ATP4 (AGABI2DRAFT138704): ATP4 subunit B of the stator stalk of mitochondrial F1F0 ATP synthase [K02127]
ATP1 (AGABI2DRAFT193168): P1 alpha subunit of the F1 sector of mitochondrial F1F0 ATP synthase [K02132]
ATP2 (AGABI2DRAFT190409): ATP2 beta subunit of the F1 sector of mitochondrial F1F0 ATP synthase [K02133; EC 7.1.2.2]
ATP16 (AGABI2DRAFT192355): ATP16 delta subunit of the central stalk of mitochondrial F1F0 ATP synthase [K02134]
AGABI2DRAFT_133583 (AGABI2DRAFT133583): hypothetical protein [K02135]
ATP3 (AGABI2DRAFT194800): ATP3 gamma subunit of the F1 sector of mitochondrial F1F0 ATP synthase [K02136]
OSCP/ATP5 (AGABI2DRAFT135814): ATP5 or OSCP subunit 5 of the stator stalk of mitochondrial F1F0 ATP synthase [K02137]
ATP7 (AGABI2DRAFT135403): ATP7 subunit D of the stator stalk of mitochondrial F1F0 ATP synthase [K02138]
ATP17 (AGABI2DRAFT139908): ATP17 subunit F of the F0 sector of mitochondrial F1F0 ATP synthase [K02139]
ATP20 (AGABI2DRAFT194020): ATP20 subunit G of the mitochondrial F1F0 ATP synthase [K02140]
CIPB (AGABI2DRAFT121800): cipB protein [K02141]
ATP18 (AGABI2DRAFT195340): ATP18 subunit J of the mitochondrial F1F0 ATP synthase [K02142]
AGABI2DRAFT_194416 (AGABI2DRAFT194416): hypothetical protein [K02143]
AGABI2DRAFT_199848 (AGABI2DRAFT199848): hypothetical protein [K02144]
AGABI2DRAFT_216840 (AGABI2DRAFT216840): hypothetical protein [K02145; EC 7.1.2.2]
AGABI2DRAFT_193594 (AGABI2DRAFT193594): hypothetical protein [K02146]
AGABI2DRAFT_193846 (AGABI2DRAFT193846): hypothetical protein [K02147]
AGABI2DRAFT_190041 (AGABI2DRAFT190041): hypothetical protein [K02148]
AGABI2DRAFT_183080 (AGABI2DRAFT183080): hypothetical protein [K02149]
AGABI2DRAFT_195316 (AGABI2DRAFT195316): hypothetical protein [K02150]
AGABI2DRAFT_217333 (AGABI2DRAFT217333): hypothetical protein [K02154]
AGABI2DRAFT_137123 (AGABI2DRAFT137123): hypothetical protein [K02155]
AGABI2DRAFT_137194 (AGABI2DRAFT137194): hypothetical protein [K02155]
AGABI2DRAFT_201034 (AGABI2DRAFT201034): hypothetical protein [K02258]
AGABI2DRAFT_65074 (AGABI2DRAFT65074): hypothetical protein [K02260]
COX4 (AGABI2DRAFT195535): COX4 subunit IV of cytochrome c oxidase [K02263]
COX5A (AGABI2DRAFT189180): COX5A subunit VA of cytochrome c oxidase [K02264]
COX5B (AGABI2DRAFT184110): COX5B subunit VB of cytochrome c oxidase [K02265]
COX6A (AGABI2DRAFT133378): COX6A subunit VIa of cytochrome c oxidase [K02266]
COX6B (AGABI2DRAFT134662): COX6B subunit VIb of cytochrome c oxidase [K02267]
AGABI2DRAFT_192454 (AGABI2DRAFT192454): hypothetical protein [K02564; EC 3.5.99.6]
AGABI2DRAFT_189835 (AGABI2DRAFT189835): hypothetical protein [K03372; EC 2.3.1.-]
AGABI2DRAFT_203919 (AGABI2DRAFT203919): hypothetical protein [K03661]
AGABI2DRAFT_215926 (AGABI2DRAFT215926): hypothetical protein [K03885; EC 1.6.5.9]
NDE1 (AGABI2DRAFT226574): NDE1 mitochondrial external NADH dehydrogenase [K03885; EC 1.6.5.9]
NDE2 (AGABI2DRAFT227697): NDE2 mitochondrial external NADH dehydrogenase [K03885; EC 1.6.5.9]
NdufS4 (AGABI2DRAFT193877): NdufS4 NADH dehydrogenase Fe-S protein subunit [K03937]
AGABI2DRAFT_194282 (AGABI2DRAFT194282): hypothetical protein [K03938]
NdufS6 (AGABI2DRAFT133027): NdufS6 NADH-ubiquinone oxidoreductase complex I 13kd subunit [K03939]
NdufA2 (AGABI2DRAFT138930): NDUFA2 ubiquinone oxidoreductase subunit [K03946]
NdufA4 (AGABI2DRAFT202899): NdufA4 NADH dehydrogenase 1 alpha subcomplex [K03948]
AGABI2DRAFT_189651 (AGABI2DRAFT189651): hypothetical protein [K03949]
NdufA6 (AGABI2DRAFT195108): NdufA6 NADH-ubiquinone oxidoreductase subunit [K03950]
NdufA8 (AGABI2DRAFT195695): NdufA8 NADH-ubiquinone oxidoreductase complex I 19kd subunit [K03952]
NdufA9 (AGABI2DRAFT193806): NdufA9 NADH ubiquinone oxidoreductase subunit [K03953]
Ndufab1 (AGABI2DRAFT133109): ACP acyl carrier protein/NADH-ubiquinone oxidoreductase NDUFAB1/SDAP subunit [K03955]
AGABI2DRAFT_192662 (AGABI2DRAFT192662): hypothetical protein [K03959]
NdufB7 (AGABI2DRAFT208065): NdufB7 NADH dehydrogenase 1 beta subcomplex [K03963]
NdufB8 (AGABI2DRAFT191159): NdufB8 NADH dehydrogenase 1 beta subcomplex [K03964]
NdufB9 (AGABI2DRAFT139429): NDUFB9 NADH-ubiquinone oxidoreductase complex I [K03965]
AGABI2DRAFT_216078 (AGABI2DRAFT216078): hypothetical protein [K05289]
AGABI2DRAFT_205101 (AGABI2DRAFT205101): hypothetical protein [K05290]
AGABI2DRAFT_119994 (AGABI2DRAFT119994): hypothetical protein [K05291]
AGABI2DRAFT_178717 (AGABI2DRAFT178717): hypothetical protein [K05291]
AGABI2DRAFT_208009 (AGABI2DRAFT208009): hypothetical protein [K05291]
AGABI2DRAFT_189094 (AGABI2DRAFT189094): hypothetical protein [K05292]
AGABI2DRAFT_203888 (AGABI2DRAFT203888): hypothetical protein [K05293]
CytC2 (AGABI2DRAFT135048): CytC2 cytochrome C protein [K08738]
AGABI2DRAFT_193825 (AGABI2DRAFT193825): hypothetical protein [K10256; EC 1.14.19.6, 1.14.19.22]
AGABI2DRAFT_68160 (AGABI2DRAFT68160): NADH dehydrogenase (ubiquinone) 1 alpha subcomplex subunit 12 [K11352]
NdufA13 (AGABI2DRAFT139455): GRIM19 NADH ubiquinone oxidoreductase [K11353]
AGABI2DRAFT_191227 (AGABI2DRAFT191227): hypothetical protein [K19029; EC 2.7.1.105, 3.1.3.46]
AGABI2DRAFT_224919 (AGABI2DRAFT224919): hypothetical protein [K19030; EC 2.7.1.105, 3.1.3.46]
AGABI2DRAFT_121550 (AGABI2DRAFT121550): hypothetical protein [K22337]
AGABI2DRAFT_200799 (AGABI2DRAFT200799): hypothetical protein [K25162]

Modules complete in this genome:
Shikimate pathway, phosphoenolpyruvate + erythrose-4P => chorismate (M00022)
Tryptophan biosynthesis, chorismate => tryptophan (M00023)
Tyrosine biosynthesis, chorismate => HPP => tyrosine (M00025)
GABA (gamma-Aminobutyrate) shunt (M00027)
C10-C20 isoprenoid biosynthesis, non-plant eukaryotes (M00367)
Lysine biosynthesis, AAA pathway, 2-oxoglutarate => 2-aminoadipate => lysine (M00030)
Methionine degradation (M00035)
De novo purine biosynthesis, PRPP + glutamine => IMP (M00048)
Adenine ribonucleotide biosynthesis, IMP => ADP,ATP (M00049)
Guanine ribonucleotide biosynthesis, IMP => GDP,GTP (M00050)
De novo pyrimidine biosynthesis, glutamine (+ PRPP) => UMP (M00051)
Pyrimidine ribonucleotide biosynthesis, UMP => UDP/UTP,CDP/CTP (M00052)
Polyamine biosynthesis, arginine => ornithine => putrescine (M00134)
Deoxyribonucleotide biosynthesis, ADP/GDP/CDP/UDP => dATP/dGTP/dCTP/dUTP (M00053)
Leucine degradation, leucine => acetoacetate + acetyl-CoA (M00036)
beta-Oxidation, acyl-CoA synthesis (M00086)
C1-unit interconversion, eukaryotes (M00141)
Cysteine biosynthesis, homocysteine + serine => cysteine (M00338)
NADH dehydrogenase (ubiquinone) Fe-S protein/flavoprotein complex, mitochondria (M00143)
Succinate dehydrogenase (ubiquinone) (M00148)
Citrate cycle, first carbon oxidation, oxaloacetate => 2-oxoglutarate (M00010)
Citrate cycle, second carbon oxidation, 2-oxoglutarate => oxaloacetate (M00011)
Glyoxylate cycle (M00012)
Glycolysis, core module involving three-carbon compounds (M00002)
Pentose phosphate pathway (Pentose phosphate cycle) (M00004)
PRPP biosynthesis, ribose-5P => PRPP (M00005)
Lysine biosynthesis, 2-oxoglutarate => 2-oxoadipate (M00433)
Pentose phosphate pathway, oxidative phase, glucose-6P => ribulose-5P (M00006)
Glycolysis (Embden-Meyerhof pathway), glucose => pyruvate (M00001)
Pentose phosphate pathway, non-oxidative phase, fructose-6P => ribose-5P (M00007)
Citrate cycle (TCA cycle, Krebs cycle) (M00009)
Ergocalciferol biosynthesis, FPP => ergosterol/ergocalciferol (M00102)
Malonate semialdehyde pathway, propanoyl-CoA => acetyl-CoA (M00013)
Proline biosynthesis, glutamate => proline (M00015)
Biotin biosynthesis, pimeloyl-ACP/CoA => biotin (M00123)
Acylglycerol degradation (M00098)
Sphingosine biosynthesis (M00099)
Sphingosine degradation (M00100)
Assimilatory sulfate reduction, sulfate => H2S (M00176)
UDP-Glc biosynthesis, Glc => UDP-Glc (M00549)
Glycine cleavage system (M00621)
UDP-Gal biosynthesis, Gal => UDP-Gal (M00554)
N-glycosylation by oligosaccharyltransferase (M00072)
N-glycan precursor trimming (M00073)
Leucine biosynthesis, 2-oxoisovalerate => 2-oxoisocaproate (M00432)
Pectin degradation (M00081)
Fatty acid biosynthesis, initiation (M00082)
Fatty acid biosynthesis, elongation (M00083)
Pyruvate oxidation, pyruvate => acetyl-CoA (M00307)
Phosphatidylcholine (PC) biosynthesis, PE => PC (M00091)
Phosphatidylethanolamine (PE) biosynthesis, PA => PS => PE (M00093)
Ceramide biosynthesis (M00094)
Heme biosynthesis, animals and fungi, glycine => heme (M00868)
Arginine biosynthesis, ornithine => arginine (M00844)
Glycogen degradation, glycogen => glucose-6P (M00855)
Glycogen biosynthesis, glucose-1P => glycogen/starch (M00854)
Lipoic acid biosynthesis, eukaryotes, octanoyl-ACP => dihydrolipoyl-H (M00882)
UDP-GlcNAc biosynthesis, eukaryotes, Fru-6P => UDP-GlcNAc (M00892)
Pyrimidine deoxyribonucleotide biosynthesis, UDP => dTTP (M00938)
Proline degradation, proline => glutamate (M00970)
Proline metabolism (M00972)
Pyridoxal phosphate biosynthesis, R5P + glyceraldehyde-3P + glutamine => pyridoxal-P (M00916)
GDP-L-Fuc biosynthesis, GDP-Man => GDP-L-Fuc (M01016)
Ergothioneine biosynthesis, fungi, histidine => ergothioneine (M01061)
GDP-Man biosynthesis, Man => GDP-Man (M01015)
GDP-Man biosynthesis, Fru-6P => GDP-Man (M01000)

Related pathways:
Glycolysis / Gluconeogenesis; Citrate cycle (TCA cycle); Pentose phosphate pathway; Pentose and glucuronate interconversions; Fructose and mannose metabolism; Galactose metabolism; Ascorbate and aldarate metabolism; Fatty acid biosynthesis; Fatty acid elongation; Fatty acid degradation; Cutin, suberine and wax biosynthesis; Steroid biosynthesis; Ubiquinone and other terpenoid-quinone biosynthesis; Oxidative phosphorylation; Arginine biosynthesis; Purine metabolism; Pyrimidine metabolism; Alanine, aspartate and glutamate metabolism; Glycine, serine and threonine metabolism; Monobactam biosynthesis; Cysteine and methionine metabolism; Valine, leucine and isoleucine degradation; Valine, leucine and isoleucine biosynthesis; Lysine biosynthesis; Lysine degradation; Arginine and proline metabolism; Carbapenem biosynthesis; Histidine metabolism; Tyrosine metabolism; Phenylalanine metabolism; Tryptophan metabolism; Phenylalanine, tyrosine and tryptophan biosynthesis; beta-Alanine metabolism; Taurine and hypotaurine metabolism; Phosphonate and phosphinate metabolism; Selenocompound metabolism; Cyanoamino acid metabolism; D-Amino acid metabolism; Glutathione metabolism; Starch and sucrose metabolism; N-Glycan biosynthesis; Other glycan degradation; Various types of N-glycan biosynthesis; Other types of O-glycan biosynthesis; Mannose type O-glycan biosynthesis; Amino sugar and nucleotide sugar metabolism; Glycosaminoglycan degradation; Glycerolipid metabolism; Inositol phosphate metabolism; Glycosylphosphatidylinositol (GPI)-anchor biosynthesis; Glycerophospholipid metabolism; Ether lipid metabolism; Arachidonic acid metabolism; alpha-Linolenic acid metabolism; Sphingolipid metabolism; Glycosphingolipid biosynthesis - globo and isoglobo series; Glycosphingolipid biosynthesis - ganglio series; Pyruvate metabolism; Glyoxylate and dicarboxylate metabolism; Propanoate metabolism; Butanoate metabolism; C5-Branched dibasic acid metabolism; One carbon pool by folate; Methane metabolism; Carbon fixation by Calvin cycle; Thiamine metabolism; Riboflavin metabolism; Vitamin B6 metabolism; Nicotinate and nicotinamide metabolism; Pantothenate and CoA biosynthesis; Biotin metabolism; Lipoic acid metabolism; Folate biosynthesis; Atrazine degradation; Porphyrin metabolism; Terpenoid backbone biosynthesis; Sesquiterpenoid and triterpenoid biosynthesis; Nitrogen metabolism; Sulfur metabolism; Biosynthesis of various plant secondary metabolites; Biosynthesis of unsaturated fatty acids
